One subsystem of Phenylobacterium-zucineum (paromita98/RECONSTRUCTION-OF-GENOME-SCALE-METABOLIC-MODEL), a genome-scale metabolic model of Phenylobacterium zucineum: 4 reactions and 5 genes.

- H2O + L-Methionine → NH3 + MTTL + 2-Oxobutyrate in the cytosol. L-methionine methanethiol-lyase (deaminating;2-oxobutanoate-forming) (EC 4.4.1.11), encoded by NC_011144_1_2050757_2049495 or NC_011144_1_3358327_3359427 or NC_011144_1_67468_68616.
- H2O + Selenomethionine ⇌ NH3 + 2-Oxobutyrate + Methaneselenol in the cytosol. Selenomethionine methanethiol-lyase (deaminating) (EC 4.4.1.1, 4.2.1.15), encoded by NC_011144_1_2050757_2049495 or NC_011144_1_3358402_3359433 or NC_011144_1_67492_68616.
- L-Methionine ⇌ MTTL + 2-Aminobut-2-enoate in the cytosol. L-methionine methanethiol-lyase (EC 4.4.1.11), encoded by NC_011144_1_2050757_2049495 or NC_011144_1_3358327_3359427 or NC_011144_1_67468_68616.
- H2O + 2-Aminobut-2-enoate → NH3 + 2-Oxobutyrate in the cytosol. 2-Aminobut-2-enoate aminohydrolase (spontaneous) (EC 4.4.1.1, 4.2.1.15), encoded by NC_011144_1_2050757_2049495 or NC_011144_1_3358402_3359433 or NC_011144_1_67492_68616.

Genes: NC_011144_1_2050757_2049495, NC_011144_1_3358327_3359427, NC_011144_1_67468_68616, NC_011144_1_3358402_3359433, NC_011144_1_67492_68616

Subsystem: dimethyl sulfide biosynthesis from methionine